One subsystem of Klebsiella_pneumoniae_subsp._pneumoniae_HS11286_Metacyc (JunGeng/Microbiota-D3), a genome-scale metabolic model of Klebsiella pneumoniae subsp. pneumoniae HS11286: 4 reactions and 5 genes.

reaction | equation | compartment | EC | gene rule | PMID
carbamoyl phosphate synthase;carbamoyl-phosphate synthetase;carbamoyl phosphate synthetase;glutamine-dependent carbamoyl-phosphate synthase;carbamoyl-phosphate synthase (glutamine-hydrolysing) | 2 ATP + L-glutamine + hydrogencarbonate + H2O => 2 ADP + carbamoyl phosphate + L-glutamate + 2 H+ + phosphate | system | 6.3.5.5 | KPHS_07520 [YP_005225052.1] or KPHS_07530 [YP_005225053.1] | -
L-ornithine carbamoyltransferase;ornithine carbamoyltransferase, catabolic | carbamoyl phosphate + L-ornithine <=> L-citrulline + H+ + phosphate | system | 2.1.3.3 | KPHS_05120 [YP_005224812.1] | -
arginosuccinate synthetase;argininosuccinate synthase | ATP + L-aspartate + L-citrulline => AMP + L-arginino-succinate + diphosphate + H+ | system | 6.3.4.5 | KPHS_47190 [YP_005229019.1] | -
argininosuccinate lyase;argininosuccinase | L-arginino-succinate <=> L-arginine + fumarate | system | 4.3.2.1 | KPHS_01020 [YP_005224402.1] | -

Subsystem: L-arginine biosynthesis IV (archaebacteria)